One subsystem of iNaus (maureencarey/paradigm), a genome-scale metabolic model of an organism or community that the file does not name: 7 reactions.
The model file names no subsystems; reactions are grouped by the subsystem or pathway that their identifiers have in BiGG, VMH, KEGG or MetaCyc, so a group may be only a fragment of its pathway.

reaction | equation | compartment | EC | gene rule | PMID
NTP2 | DATP + H2O => DADP + H+ + Phosphate | cytoplasm | - | - | -
DTTP nucleotidohydrolase | DTTP + H2O => DTDP + H+ + Phosphate | cytoplasm | 3.6.1.39, 3.6.1.5 | - | -
5-Methylcytosine aminohydrolase | 5-Methylcytosine + H2O + H+ => Ammonium + Thymine | cytoplasm | 3.5.4.1 | - | -
NTP8 | DUTP + H2O => DUDP + H+ + Phosphate | cytoplasm | 3.6.1.39, 3.6.1.15 | - | -
CTP synthase  NH3 | ATP + Ammonium + UTP => ADP + CTP + 2 H+ + Phosphate | cytoplasm | 6.3.4.2 | - | -
CMP deaminase | CMP + H2O + H+ => Ammonium + UMP | cytoplasm | 3.5.4.12 | - | -
NTP6 | DCTP + H2O => DCDP + H+ + Phosphate | cytoplasm | 3.6.1.15 | - | -

Subsystem: Nucleotide Metabolism